Cardiolipin Biosynthesis CL(a-13:0/i-13:0/i-15:0/22:0) (PW588300)

Organism: Bos taurus
Category: Metabolic
Propagated by homology from PW387151

Reactions among these elements
1. Dihydroxyacetone phosphate + NADH => Glycerol 3-phosphate + NAD; enzyme: Glycerol-3-phosphate dehydrogenase [NAD(+)], cytoplasmic (GPD1)
2. Anteisotridecanoyl-CoA + Glycerol 3-phosphate => Coenzyme A + LysoPA(a-13:0/0:0); enzyme: Glycerol-3-phosphate acyltransferase
3. LysoPA(a-13:0/0:0) + Isotridecanoyl-CoA => PA(a-13:0/i-13:0) + Coenzyme A; enzyme: 1-Acyl-sn-glycerol-3-phosphate acyltransferase epsilon
4. Cytidine triphosphate + PA(a-13:0/i-13:0) => Pyrophosphate + CDP-DG(a-13:0/i-13:0); enzyme: Phosphatidate cytidylyltransferase 2
5. CDP-DG(a-13:0/i-13:0) + Glycerol 3-phosphate => PGP(a-13:0/i-13:0) + Cytidine monophosphate; enzyme: CDP-diacylglycerol--glycerol-3-phosphate 3-phosphatidyltransferase, mitochondrial

Proteins
Glycerol-3-phosphate dehydrogenase [NAD(+)], cytoplasmic (GPD1, Q5EA88); Glycerol-3-phosphate dehydrogenase [NAD(+)], cytoplasmic (GPD1, Q2HJE6); Phosphatidate cytidylyltransferase 2 (CDS2, A0JNC1); CDP-diacylglycerol--glycerol-3-phosphate 3-phosphatidyltransferase, mitochondrial (PGS1, Q2KJ28); Glycerol-3-phosphate acyltransferase; 1-Acyl-sn-glycerol-3-phosphate acyltransferase epsilon; Phosphatidylglycerophosphatase and protein-tyrosine phosphatase 1; Cardiolipin synthase

Genes in the diagram
GPAM, AGPAT4, PTPMT1, CRLS1

Metabolites
Anteisotridecanoyl-CoA; CDP-DG(a-13:0/i-13:0); Coenzyme A; Cytidine monophosphate; Cytidine triphosphate; Dihydroxyacetone phosphate; Glycerol 3-phosphate; Hydrogen Ion; Isotridecanoyl-CoA; LysoPA(a-13:0/0:0); NAD; NADH; PA(a-13:0/i-13:0); PG(16:0/16:0); PGP(a-13:0/i-13:0); Phosphate; Pyrophosphate; Water

Summary
Cardiolipin (CL) is an important component of the inner mitochondrial membrane where it constitutes about 20% of the total lipid composition. It is essential for the optimal function of numerous enzymes that are involved in mitochondrial energy metabolism (Wikipedia). Cardiolipin biosynthesis occurs mainly in the mitochondria, but there also exists an alternative synthesis route for CDP-diacylglycerol that takes place in the endoplasmic reticulum. This second route may supplement this pathway. All membrane-localized enzymes are coloured dark green in the image. First, dihydroxyacetone phosphate (or glycerone phosphate) from glycolysis is used by the cytosolic enzyme glycerol-3-phosphate dehydrogenase [NAD(+)] to synthesize sn-glycerol 3-phosphate. Second, the mitochondrial outer membrane enzyme glycerol-3-phosphate acyltransferase esterifies an acyl-group to the sn-1 position of sn-glycerol 3-phosphate to form 1-acyl-sn-glycerol 3-phosphate (lysophosphatidic acid or LPA). Third, the enzyme 1-acyl-sn-glycerol-3-phosphate acyltransferase converts LPA into phosphatidic acid (PA or 1,2-diacyl-sn-glycerol 3-phosphate) by esterifying an acyl-group to the sn-2 position of the glycerol backbone. PA is then transferred to the inner mitochondrial membrane to continue cardiolipin synthesis. Fourth, magnesium-dependent phosphatidate cytidylyltransferase catalyzes the conversion of PA into CDP-diacylglycerol. Fifth, CDP-diacylglycerol--glycerol-3-phosphate 3-phosphatidyltransferase synthesizes phosphatidylglycerophosphate (PGP). Sixth, phosphatidylglycerophosphatase and protein-tyrosine phosphatase dephosphorylates PGP to form phosphatidylglycerol (PG). Last, cardiolipin synthase catalyzes the synthesis of cardiolipin by transferring a phosphatidyl group from a second CDP-diacylglycerol to PG. It requires a divalent metal cation cofactor.